One subsystem of . (ModelSEED/MicrobiomeNotebooks), a genome-scale metabolic model of an organism or community that the file does not name: 19 reactions and 17 genes.
The model file names no subsystems; reactions are grouped by the subsystem or pathway that their identifiers have in BiGG, VMH, KEGG or MetaCyc, so a group may be only a fragment of its pathway.

1. ATP:shikimate 3-phosphotransferase, EC 2.7.1.71
   ATP + Shikimate => ADP + H+ + 3-phosphoshikimate  (cytosol)
   Genes: NCJBIN_08020

2. Phosphoenolpyruvate:3-phosphoshikimate 5-O-(1-carboxyvinyl)-transferase, EC 2.5.1.19
   Phosphoenolpyruvate + 3-phosphoshikimate <=> Phosphate + 5-O--1-Carboxyvinyl-3-phosphoshikimate  (cytosol)
   Genes: NCJBIN_11100

3. 5-O-(1-Carboxyvinyl)-3-phosphoshikimate phosphate-lyase (chorismate-forming), EC 4.2.3.5
   5-O--1-Carboxyvinyl-3-phosphoshikimate => Phosphate + Chorismate  (cytosol)
   Genes: NCJBIN_14565

4. Chorismate pyruvate-lyase (amino-accepting), EC 4.1.3.27
   L-Glutamine + Chorismate => Pyruvate + L-Glutamate + H+ + Anthranilate  (cytosol)
   Genes: NCJBIN_23175 and NCJBIN_23170

5. N-(5-Phospho-D-ribosyl)anthranilate:pyrophosphate phosphoribosyl-transferase, EC 2.4.2.18
   Anthranilate + PRPP => PPi + H+ + N-5-phosphoribosyl-anthranilate  (cytosol)
   Genes: NCJBIN_23180

6. N-(5-Phospho-beta-D-ribosyl)anthranilate ketol-isomerase, EC 5.3.1.24
   N-5-phosphoribosyl-anthranilate <=> 1-(2-carboxyphenylamino)-1-deoxyribulose 5-phosphate  (cytosol)
   Genes: NCJBIN_23190

7. 1-(2-Carboxyphenylamino)-1-deoxy-D-ribulose-5-phosphate carboxy-lyase(cyclizing), EC 4.1.1.48
   H+ + 1-(2-carboxyphenylamino)-1-deoxyribulose 5-phosphate => H2O + CO2 + Indoleglycerol phosphate  (cytosol)
   Genes: NCJBIN_23185

8. (1S,2R)-1-C-(indol-3-yl)glycerol 3-phosphate D-glyceraldehyde-3-phosphate-lyase, EC 4.1.2.8, 4.2.1.20
   Indoleglycerol phosphate <=> Glyceraldehyde3-phosphate + indol  (cytosol)
   Genes: NCJBIN_23165 and NCJBIN_23195

9. L-serine hydro-lyase (adding indole; L-tryptophan-forming), EC 4.2.1.122, 4.2.1.20
   L-Serine + indol => H2O + L-Tryptophan  (cytosol)
   Genes: NCJBIN_23165 and NCJBIN_23195

10. Chorismate pyruvatemutase, EC 5.4.99.5
   Chorismate => Prephenate  (cytosol)
   Genes: NCJBIN_12085 or NCJBIN_12075

11. Prephenate:NAD+ oxidoreductase(decarboxylating), EC 1.3.1.12
   NAD + Prephenate => NADH + CO2 + p-hydroxyphenylpyruvate  (cytosol)
   Genes: NCJBIN_12070 or NCJBIN_11100

12. Prephenate:NADP+ oxidoreductase(decarboxylating), EC 1.3.1.13
   NADP + Prephenate => NADPH + CO2 + p-hydroxyphenylpyruvate  (cytosol)
   Genes: NCJBIN_12070

13. prephenate hydro-lyase (decarboxylating; phenylpyruvate-forming), EC 4.2.1.51, 4.2.1.91
   H+ + Prephenate => H2O + CO2 + Phenylpyruvate  (cytosol)
   Genes: NCJBIN_12085 or NCJBIN_12075

14. L-arogenate:2-oxoglutarate aminotransferase, EC 2.6.1.57, 2.6.1.78
   Oxaloacetate + Pretyrosine <=> L-Aspartate + Prephenate  (cytosol)
   Genes: NCJBIN_12080

15. chorismate pyruvate-lyase (amino-accepting; anthranilate-forming), EC 4.1.3.27
   NH3 + Chorismate => H2O + Pyruvate + H+ + Anthranilate  (cytosol)
   Genes: NCJBIN_23175 and NCJBIN_23170

16. Shikimate:NADP+ 3-oxidoreductase, EC 1.1.1.25, 1.1.1.282
   NADP + Shikimate <=> NADPH + H+ + 3-Dehydroshikimate  (cytosol)
   Genes: NCJBIN_14585 or NCJBIN_14585

17. Phosphoenolpyruvate:D-erythrose-4-phosphate C-(1-carboxyvinyl)transferase (phosphate hydrolysing, 2-carboxy-2-oxoethyl-forming), EC 2.5.1.54, 4.1.2.15
   H2O + Phosphoenolpyruvate + D-Erythrose4-phosphate => Phosphate + DAHP  (cytosol)
   Genes: NCJBIN_12075

18. 2-Dehydro-3-deoxy-D-arabino-heptonate 7-phosphate phosphate-lyase (cyclyzing), EC 4.2.3.4
   DAHP => Phosphate + 5-Dehydroquinate  (cytosol)
   Genes: NCJBIN_11205

19. 3-Dehydroquinate hydro-lyase, EC 4.2.1.10
   5-Dehydroquinate => H2O + 3-Dehydroshikimate  (cytosol)
   Genes: NCJBIN_05370

Genes: NCJBIN_23165, NCJBIN_23195, NCJBIN_08020, NCJBIN_12070, NCJBIN_11100, NCJBIN_11205, NCJBIN_23175, NCJBIN_23170, NCJBIN_12085, NCJBIN_12075, NCJBIN_14585, NCJBIN_14565, NCJBIN_12080, NCJBIN_23190, NCJBIN_23180, NCJBIN_05370, NCJBIN_23185

Subsystem: Phenylalanine, tyrosine and tryptophan biosynthesis